Model Exported from COBRA Toolbox (FioSysBio/findtargetsweb_old): Transport, extracellular
Organism: Pseudomonas aeruginosa PAO1
21 reactions and 7 genes.
The model file names no subsystems; reactions are grouped by the subsystem or pathway that their identifiers have in BiGG, VMH, KEGG or MetaCyc, so a group may be only a fragment of its pathway.

reaction | equation | compartment | EC | gene rule | PMID
COBALTt | Co2+ [cytoplasm] + H+ [extracellular] => H+ [cytoplasm] + Co2+ [extracellular] | several | - | czcA [PA2520] and czcB [PA2521] and czcC [PA2522] | -
ILEt2 | H+ [extracellular] + L-Isoleucine [extracellular] => H+ [cytoplasm] + L-Isoleucine [cytoplasm] | several | - | braZ [PA1971] | -
CO2t_f: CO2 transporter via diffusion | CO2 [extracellular] => CO2 [cytoplasm] | several | - | - | -
CO2t_b: CO2 transporter via diffusion | CO2 [cytoplasm] => CO2 [extracellular] | several | - | - | -
O2t_f: O2 transport  diffusion | O2 [extracellular] => O2 [cytoplasm] | several | - | - | -
O2t_b: O2 transport  diffusion | O2 [cytoplasm] => O2 [extracellular] | several | - | - | -
ASPt6_f: L-aspartate transport via Na, H symport and K antiport | L-Aspartate [extracellular] + H+ [extracellular] => L-Aspartate [cytoplasm] + H+ [cytoplasm] | several | - | gltP [PA5479] | -
ASPt6_b: L-aspartate transport via Na, H symport and K antiport | L-Aspartate [cytoplasm] + H+ [cytoplasm] => L-Aspartate [extracellular] + H+ [extracellular] | several | - | gltP [PA5479] | -
GLUt2 | L-Glutamate [extracellular] + H+ [extracellular] => L-Glutamate [cytoplasm] + H+ [cytoplasm] | several | - | gltS [PA3176] | -
GLUt6_b: Glutamate transport via Na, H symport and K antiport | L-Glutamate [cytoplasm] + H+ [cytoplasm] => L-Glutamate [extracellular] + H+ [extracellular] | several | - | gltP [PA5479] | -
GLUt6_f: Glutamate transport via Na, H symport and K antiport | L-Glutamate [extracellular] + H+ [extracellular] => L-Glutamate [cytoplasm] + H+ [cytoplasm] | several | - | gltP [PA5479] | -
UREA2t2_f: Urea reversible transport via proton symport  2 H | 2 H+ [extracellular] + Urea CH4N2O [extracellular] => 2 H+ [cytoplasm] + Urea CH4N2O [cytoplasm] | several | - | PA1497 | -
UREA2t2_b: Urea reversible transport via proton symport  2 H | 2 H+ [cytoplasm] + Urea CH4N2O [cytoplasm] => 2 H+ [extracellular] + Urea CH4N2O [extracellular] | several | - | PA1497 | -
CA2t_f: Calcium (Ca+2) transport via diffusion (extracellular to periplasm) | Calcium [extracellular] => Calcium [periplasm] | several | 3.6.3.8 | - | -
CA2t_b: Calcium (Ca+2) transport via diffusion (extracellular to periplasm) | Calcium [periplasm] => Calcium [extracellular] | several | 3.6.3.8 | - | -
GCALDt_f: Glycoaldehydye reversible transport | Glycolaldehyde [extracellular] => Glycolaldehyde [cytoplasm] | several | - | - | -
GCALDt_b: Glycoaldehydye reversible transport | Glycolaldehyde [cytoplasm] => Glycolaldehyde [extracellular] | several | - | - | -
N2t_f | Nitrogen [cytoplasm] => Nitrogen [extracellular] | several | - | - | -
N2t_b | Nitrogen [extracellular] => Nitrogen [cytoplasm] | several | - | - | -
PYRt2_f: Pyruvate transport in via proton symport | H+ [extracellular] + Pyruvate [extracellular] => H+ [cytoplasm] + Pyruvate [cytoplasm] | several | - | - | -
PYRt2_b: Pyruvate transport in via proton symport | H+ [cytoplasm] + Pyruvate [cytoplasm] => H+ [extracellular] + Pyruvate [extracellular] | several | - | - | -

Genes: gltP, czcA, czcB, czcC, gltS, braZ, PA1497